One subsystem of Caccosoma_faecigallinarum_corn_gapFilled_adapted (ParkinsonLab/Chicken_microbiome), a genome-scale metabolic model of an organism or community that the file does not name: 3 reactions and 2 genes.

1. ATP:L-methionine S-adenosyltransferase, EC 2.5.1.6, 2.4.2.13
   H2O + ATP + L-Methionine → Phosphate + H+ + PPi + S-Adenosyl-L-methionine  (cytosol)
   Genes: k141_121_4988_6118

2. Methylthioadenosine methylthioribohydrolase, EC 3.2.2.9, 3.2.2.16
   H2O + 5-Methylthioadenosine ⇌ Adenine + 5-Methylthio-D-ribose  (cytosol)
   Genes: k141_141_29147_28470

3. ATP:L-selenomethione S-adenosyltransferase, EC 2.5.1.6, 2.4.2.13
   H2O + ATP + Selenomethionine → Phosphate + H+ + PPi + Se-Adenosylselenomethionine  (cytosol)
   Genes: k141_121_4988_6118

Subsystem: S-adenosyl-L-methionine salvage I